AGORA2 Salmonella enterica subsp enterica serovar Typhi str CR0044: Tetrahydrobiopterin metabolism
Organism: Salmonella enterica subsp enterica serovar Typhi str CR0044
3 reactions and 2 genes.

- 6,7-dihydrobiopterin + proton + Nicotinamide adenine dinucleotide - reduced -> Nicotinamide adenine dinucleotide + 5,6,7,8-tetrahydrobiopterin in the cytosol. 6, 7-Dihydropteridine Reductase (EC 1.5.1.34), encoded by Y3Y_RS0107835.
- GTP + Water -> 7,8-dihydroneopterin 3-triphosphate(4-) + Formate + proton in the cytosol. GTP Cyclohydrolase I (EC 3.5.4.16), encoded by 1176488.3.4102_1.peg.
- 6,7-dihydrobiopterin + proton + Nicotinamide adenine dinucleotide phosphate - reduced -> Nicotinamide adenine dinucleotide phosphate + 5,6,7,8-tetrahydrobiopterin in the cytosol. NADPH:6, 7-Dihydropteridine Oxidoreductase Ec:1.5.1.34, encoded by Y3Y_RS0107835.

Genes: Y3Y_RS0107835, 1176488.3.4102_1.peg